One subsystem of SRR9275517.asm1 (Gibbons-Lab/2021_microbiome_course_data), a genome-scale metabolic model of an organism or community that the file does not name: 11 reactions and 7 genes.
The model file names no subsystems; reactions are grouped by the subsystem or pathway that their identifiers have in BiGG, VMH, KEGG or MetaCyc, so a group may be only a fragment of its pathway.

reaction | equation | compartment | EC | gene rule | PMID
DGTP:pyruvate 2-O-phosphotransferase, cytosol | DGDP + H+ + Phosphoenolpyruvate => DGTP + Pyruvate | cytosol | 2.7.1.40 | k141_38_157 | -
ANTDR | ATP + Reduced FMN => DATP + FMN C17H19N4O9P + H2O | cytosol | - | k141_24_190 | -
AP3S | ADP + ATP + 4 H+ => P1,P3-Bis(5-adenosyl) triphosphate + Diphosphate | cytosol | - | k141_38_475 | -
TPHAP | H2O + P1,P3-Bis(5-adenosyl) triphosphate => ADP + AMP + 5 H+ | cytosol | - | - | -
ATAH_1 | Allantoate + H2O <=> (-)-Ureidoglycolate + Urea | cytosol | - | - | -
Deoxyguanosine kinase | ATP + Deoxyguanosine => ADP + DGMP + H+ | cytosol | 2.7.1.113, 2.7.1.145, 2.7.1.74 | k141_38_310 | -
GDPDPKE | ATP + GTP + 6 H+ => AMP + PppGpp | cytosol | - | k141_39_64 or k141_39_92 | -
GDTPR | H2O + PppGpp => 8 H+ + Phosphate + Guanosine 3',5'-bis(diphosphate) | cytosol | - | k141_38_187 or k141_39_92 | -
PPGPPDPE | H2O + PppGpp => GTP + 7 H+ + Diphosphate | cytosol | - | k141_39_64 | -
RNTR2_2 | Reduced FMN + GTP => DGTP + FMN C17H19N4O9P + H2O | cytosol | - | k141_24_190 | -
DATP:pyruvate O2-phosphotransferase Purine metabolism EC:2.7.1.40 | DADP + H+ + Phosphoenolpyruvate => DATP + Pyruvate | cytosol | 2.7.1.40 | k141_38_157 | -

Genes: k141_38_157, k141_24_190, k141_38_475, k141_38_310, k141_39_64, k141_39_92, k141_38_187

Subsystem: Purine metabolism